iMK_draft06 (jdtibochab/sensitivityAnalysis): Cell Envelope Biosynthesis
Organism: an organism or community that the file does not name
17 reactions and 10 genes.
The model file names no subsystems; reactions are grouped by the subsystem or pathway that their identifiers have in BiGG, VMH, KEGG or MetaCyc, so a group may be only a fragment of its pathway.

reaction | equation | compartment | EC | gene rule | PMID
3-oxoacyl-[acyl-carrier-protein] reductase (n-C10:0) | H+ + NADPH + 3-Oxodecanoyl-[acyl-carrier protein] <=> NADP+ + (R)-3-Hydroxydecanoyl-[acyl-carrier protein] | cytosol | 1.1.1.100, 2.3.1.-, 2.3.1.85 | CylT004193-RA or CylT004364-RA or CylT005344-RA or CylT007700-RA or CylT010360-RA or CylT011069-RA or CylT025117-RA or CylT028562-RA | -
3-oxoacyl-[acyl-carrier-protein] reductase (n-C12:0) | H+ + NADPH + 3-Oxododecanoyl-[acyl-carrier protein] <=> NADP+ + (R)-3-Hydroxydodecanoyl-[acyl-carrier protein] | cytosol | 1.1.1.100, 2.3.1.-, 2.3.1.85 | CylT004193-RA or CylT004364-RA or CylT005344-RA or CylT007700-RA or CylT010360-RA or CylT011069-RA or CylT025117-RA or CylT028562-RA | -
3-oxoacyl-[acyl-carrier-protein] reductase (n-C14:0) | H+ + NADPH + 3-Oxotetradecanoyl-[acyl-carrier protein] <=> NADP+ + (R)-3-Hydroxytetradecanoyl-[acyl-carrier protein] | cytosol | 1.1.1.100, 2.3.1.-, 2.3.1.85 | CylT004193-RA or CylT004364-RA or CylT005344-RA or CylT007700-RA or CylT010360-RA or CylT011069-RA or CylT025117-RA or CylT028562-RA | -
3-oxoacyl-[acyl-carrier-protein] reductase (n-C14:1) | H+ + NADPH + 3-oxo-cis-myristol-7-eoyl-[acyl-carrier protein] => NADP+ + (R)-3-hydroxy-cis-myristol-7-eoyl-[acyl-carrier protein] | cytosol | 1.1.1.100 | CylT004193-RA or CylT004364-RA or CylT005344-RA or CylT007700-RA or CylT010360-RA or CylT011069-RA or CylT025117-RA or CylT028562-RA | -
3-oxoacyl-[acyl-carrier-protein] reductase (n-C16:0) | H+ + NADPH + 3-Oxohexadecanoyl-[acyl-carrier protein] <=> NADP+ + R-3-hydroxypalmitoyl-[acyl-carrier protein] | cytosol | 1.1.1.100, 2.3.1.-, 2.3.1.85 | CylT004193-RA or CylT004364-RA or CylT005344-RA or CylT007700-RA or CylT010360-RA or CylT011069-RA or CylT025117-RA or CylT028562-RA | -
3-oxoacyl-[acyl-carrier-protein] reductase (n-C16:1) | H+ + NADPH + 3-oxo-cis-palm-9-eoyl-[acyl-carrier protein] => NADP+ + (R)-3-hydroxy-cis-palm-9-eoyl-[acyl-carrier protein] | cytosol | 1.1.1.100 | CylT004193-RA or CylT004364-RA or CylT005344-RA or CylT007700-RA or CylT010360-RA or CylT011069-RA or CylT025117-RA or CylT028562-RA | -
3-oxoacyl-[acyl-carrier-protein] reductase (n-C18:0) | H+ + NADPH + 3-Oxooctadecanoyl-[acyl-carrier protein] <=> NADP+ + (R)-3-Hydroxyoctadecanoyl-[acyl-carrier protein] | cytosol | 1.1.1.100 | CylT004193-RA or CylT004364-RA or CylT005344-RA or CylT007700-RA or CylT010360-RA or CylT011069-RA or CylT025117-RA or CylT028562-RA | -
3-oxoacyl-[acyl-carrier-protein] reductase (n-C18:1) | H+ + NADPH + 3-oxo-cis-vacc-11-enoyl-[acyl-carrier protein] => NADP+ + (R)-3-hydroxy-cis-vacc-11-enoyl-[acyl-carrier protein] | cytosol | 1.1.1.100 | CylT004193-RA or CylT004364-RA or CylT005344-RA or CylT007700-RA or CylT010360-RA or CylT011069-RA or CylT025117-RA or CylT028562-RA | -
3-oxoacyl-[acyl-carrier-protein] reductase (n-C4:0) | H+ + NADPH + Acetoacetyl-ACP <=> NADP+ + (3R)-3-Hydroxyacyl-[acyl-carrier protein] | cytosol | 1.1.1.100 | CylT004193-RA or CylT004364-RA or CylT005344-RA or CylT007700-RA or CylT010360-RA or CylT011069-RA or CylT025117-RA or CylT028562-RA | -
3-oxoacyl-[acyl-carrier-protein] reductase (n-C6:0) | H+ + NADPH + 3-Oxohexanoyl-[acyl-carrier protein] <=> NADP+ + (R)-3-Hydroxyhexanoyl-[acyl-carrier protein] | cytosol | 1.1.1.100, 2.3.1.-, 2.3.1.85 | CylT004193-RA or CylT004364-RA or CylT005344-RA or CylT007700-RA or CylT010360-RA or CylT011069-RA or CylT025117-RA or CylT028562-RA | -
3-oxoacyl-[acyl-carrier-protein] reductase (n-C8:0) | H+ + NADPH + 3-Oxooctanoyl-[acyl-carrier protein] <=> NADP+ + (R)-3-Hydroxyoctanoyl-[acyl-carrier protein] | cytosol | 1.1.1.100, 2.3.1.-, 2.3.1.85 | CylT004193-RA or CylT004364-RA or CylT005344-RA or CylT007700-RA or CylT010360-RA or CylT011069-RA or CylT025117-RA or CylT028562-RA | -
Murein D,D-carboxypeptidase (murein5px4p) (periplasm) | H2O + Two disacharide linked murein units, pentapeptide crosslinked tetrapeptide (A2pm->D-ala) (middle of chain) => D-Alanine + Two disacharide linked murein units, tetrapeptide corsslinked tetrapeptide (A2pm->D-ala) (middle of chain) | extracellular space | 3.4.16.4 | CylT007847-RA | -
Murein D,D-carboxypeptidase (murein5px4px4p) (periplasm) | H2O + Three disacharide linked murein units (pentapeptide crosslinked tetrapeptide (A2pm->D-ala) tetrapeptide corsslinked tetrapeptide (A2pm->D-ala)) (middle of chain) => D-Alanine + Three disacharide linked murein units (tetrapeptide crosslinked tetrapeptide (A2pm->D-ala) & tetrapeptide corsslinked tetrapeptide (A2pm->D-ala)) (middle of chain) | extracellular space | 3.4.16.4 | CylT007847-RA | -
Murein D,D-carboxypeptidase (murein5p5p) (periplasm) | H2O + Two linked disacharide pentapeptide murein units (uncrosslinked, middle of chain) => D-Alanine + Two linked disacharide pentapeptide and tetrapeptide murein units (uncrosslinked, middle of chain) | extracellular space | 3.4.16.4 | CylT007847-RA | -
Murein D,D-carboxypeptidase (murein5p4p) (periplasm) | H2O + Two linked disacharide pentapeptide and tetrapeptide murein units (uncrosslinked, middle of chain) => D-Alanine + Two linked disacharide tetrapeptide murein units (uncrosslinked, middle of chain) | extracellular space | 3.4.16.4 | CylT007847-RA | -
Murein D,D-carboxypeptidase (murein5p3p) (periplasm) | H2O + Two linked disacharide pentapeptide and tripeptide murein units (uncrosslinked, middle of chain) => D-Alanine + Two linked disacharide tetrapeptide and tripeptide murein units (uncrosslinked, middle of chain) | extracellular space | 3.4.16.4 | CylT007847-RA | -
UDPgalactopyranose mutase | UDPgalactose => UDP-D-galacto-1,4-furanose | cytosol | 5.4.99.9 | CylT009587-RA | -

Genes: CylT004193-RA, CylT004364-RA, CylT005344-RA, CylT007700-RA, CylT010360-RA, CylT011069-RA, CylT025117-RA, CylT028562-RA, CylT007847-RA, CylT009587-RA